One subsystem of NP_bin_53_pep (JianfengLiu1/Biohydrogen_GEMs_iMeta), a genome-scale metabolic model of an organism or community that the file does not name: 54 reactions and 23 genes.
The model file names no subsystems; reactions are grouped by the subsystem or pathway that their identifiers have in BiGG, VMH, KEGG or MetaCyc, so a group may be only a fragment of its pathway.

reaction | equation | compartment | EC | gene rule | PMID
Trans-4-Hydroxy-L-proline transport (transport mechanism unknown - evidence from biolog data) | Trans 4 Hydroxy L proline [extracellular space] <-> Trans 4 Hydroxy L proline [cytosol] | several | - | - | -
N acetyl D mannosamine proton symport | N-Acetyl-D-mannosamine [extracellular space] + H+ [extracellular space] -> N-Acetyl-D-mannosamine [cytosol] + H+ [cytosol] | several | - | - | -
L-alanine transport via ABC system | L-Alanine [extracellular space] + ATP [cytosol] + H2O [cytosol] -> ADP [cytosol] + L-Alanine [cytosol] + H+ [cytosol] + Phosphate [cytosol] | several | - | NP_bin_53_GM001827 | -
L-aspartate transport via ABC system | L-Aspartate [extracellular space] + ATP [cytosol] + H2O [cytosol] -> ADP [cytosol] + L-Aspartate [cytosol] + H+ [cytosol] + Phosphate [cytosol] | several | 3.6.3.21 | NP_bin_53_GM001827 | -
L aspartate reversible transport via proton symport | L-Aspartate [extracellular space] + H+ [extracellular space] -> L-Aspartate [cytosol] + H+ [cytosol] | several | - | NP_bin_53_GM001179 | -
Benzaldehyde transport | Benzaldehyde [cytosol] <-> Benzaldehyde [extracellular space] | several | - | - | -
Methanethiol diffusion | Methanethiol [extracellular space] <-> Methanethiol [cytosol] | several | - | - | -
L-cysteine transport via ABC system | ATP [cytosol] + L-Cysteine [extracellular space] + H2O [cytosol] -> ADP [cytosol] + L-Cysteine [cytosol] + H+ [cytosol] + Phosphate [cytosol] | several | 3.6.3.21 | NP_bin_53_GM001827 | -
Major Facilitator(MFS) TCDB:2.A.1.14.6 | Chloride [extracellular space] <-> Chloride [cytosol] | several | - | NP_bin_53_GM000707 | -
Copper transport via ABC system | ATP [cytosol] + Copper [extracellular space] + H2O [cytosol] -> ADP [cytosol] + Copper [cytosol] + H+ [cytosol] + Phosphate [cytosol] | several | 3.6.3.4 | - | -
Dodecanoate transport via proton symport | Dodecanoate (n-C12:0) [periplasm] + H+ [periplasm] -> Dodecanoate (n-C12:0) [cytosol] + H+ [cytosol] | several | - | - | -
Dipeptide transport via ABC system  cgly | ATP [cytosol] + Cys Gly [extracellular space] + H2O [cytosol] -> ADP [cytosol] + Cys Gly [cytosol] + H+ [cytosol] + Phosphate [cytosol] | several | - | NP_bin_53_GM001957 | -
Iron (II) transport via ABC system | ATP [cytosol] + Fe2+ [extracellular space] + H2O [cytosol] -> ADP [cytosol] + Fe2+ [cytosol] + H+ [cytosol] + Phosphate [cytosol] | several | - | NP_bin_53_GM001084 or NP_bin_53_GM001324 | -
Iron (III) transport via ABC system | ATP [cytosol] + Iron (Fe3+) [extracellular space] + H2O [cytosol] -> ADP [cytosol] + Iron (Fe3+) [cytosol] + H+ [cytosol] + Phosphate [cytosol] | several | 3.6.3.30 | NP_bin_53_GM001084 or NP_bin_53_GM001753 | -
FEexchange | Iron (Fe3+) [extracellular space] <-> Iron (Fe3+) [cytosol] | several | - | - | -
Iron  III  dicitrate transport via ABC system | ATP [cytosol] + 2 Citrate [extracellular space] + Iron (Fe3+) [extracellular space] + H2O [cytosol] -> ADP [cytosol] + 2 Citrate [cytosol] + Iron (Fe3+) [cytosol] + H+ [cytosol] + Phosphate [cytosol] | several | - | NP_bin_53_GM001084 | -
Galactose transport via PTS | D-Galactose [extracellular space] + Phosphoenolpyruvate [cytosol] <-> D-Galactose 6-phosphate [cytosol] + Pyruvate [cytosol] | several | - | - | -
D galactose transport in via proton symport | D-Galactose [extracellular space] + H+ [extracellular space] -> D-Galactose [cytosol] + H+ [cytosol] | several | - | NP_bin_53_GM001341 | -
L-glutamine transport via ABC system | ATP [cytosol] + L-Glutamine [extracellular space] + H2O [cytosol] -> ADP [cytosol] + L-Glutamine [cytosol] + H+ [cytosol] + Phosphate [cytosol] | several | 3.6.3.21 | NP_bin_53_GM001827 | -
L-glutamate transport via ABC system | ATP [cytosol] + L-Glutamate [extracellular space] + H2O [cytosol] -> ADP [cytosol] + L-Glutamate [cytosol] + H+ [cytosol] + Phosphate [cytosol] | several | 3.6.3.21 | NP_bin_53_GM001827 | -
L glutamate transport via proton symport  reversible | L-Glutamate [extracellular space] + H+ [extracellular space] -> L-Glutamate [cytosol] + H+ [cytosol] | several | - | NP_bin_53_GM001179 | -
Na+/glutamate symport | L-Glutamate [extracellular space] + Sodium [extracellular space] -> L-Glutamate [cytosol] + Sodium [cytosol] | several | - | NP_bin_53_GM001179 | -
Glutathione transport | ATP [cytosol] + Reduced glutathione [extracellular space] + H2O [cytosol] -> ADP [cytosol] + Reduced glutathione [cytosol] + H+ [cytosol] + Phosphate [cytosol] | several | - | NP_bin_53_GM001827 | -
H2s transport (diffusion) | Hydrogen sulfide [cytosol] <-> Hydrogen sulfide [extracellular space] | several | - | none (spontaneous) | -
L-histidine transport via ABC system | ATP [cytosol] + H2O [cytosol] + L-Histidine [extracellular space] -> ADP [cytosol] + H+ [cytosol] + L-Histidine [cytosol] + Phosphate [cytosol] | several | 3.6.3.21 | NP_bin_53_GM001827 | -
L-isoleucine transport via ABC system | ATP [cytosol] + H2O [cytosol] + L-Isoleucine [extracellular space] -> ADP [cytosol] + H+ [cytosol] + L-Isoleucine [cytosol] + Phosphate [cytosol] | several | - | NP_bin_53_GM001827 | -
L-leucine transport via ABC system | ATP [cytosol] + H2O [cytosol] + L-Leucine [extracellular space] -> ADP [cytosol] + H+ [cytosol] + L-Leucine [cytosol] + Phosphate [cytosol] | several | - | NP_bin_53_GM001827 | -
Lipoate transport via proton symport | H+ [extracellular space] + Lipoate [extracellular space] -> H+ [cytosol] + Lipoate [cytosol] | several | - | NP_bin_53_GM001863 | -
MALTHPabc | ATP [cytosol] + H2O [cytosol] + Maltoheptaose [extracellular space] -> ADP [cytosol] + H+ [cytosol] + Maltoheptaose [cytosol] + Phosphate [cytosol] | several | - | - | -
D-methionine transport via ABC system | ATP [cytosol] + H2O [cytosol] + D-Methionine [extracellular space] -> ADP [cytosol] + H+ [cytosol] + D-Methionine [cytosol] + Phosphate [cytosol] | several | - | NP_bin_53_GM000692 or NP_bin_53_GM001827 | -
L methionine S oxide transport via ABC system | ATP [cytosol] + H2O [cytosol] + L Methionine S oxide [extracellular space] -> ADP [cytosol] + H+ [cytosol] + L Methionine S oxide [cytosol] + Phosphate [cytosol] | several | - | NP_bin_53_GM000692 | -
L-methionine transport via ABC system | ATP [cytosol] + H2O [cytosol] + L-Methionine [extracellular space] -> ADP [cytosol] + H+ [cytosol] + L-Methionine [cytosol] + Phosphate [cytosol] | several | - | NP_bin_53_GM000692 or NP_bin_53_GM001827 | -
Magnesium transport in/out via permease (no H+) | Magnesium [cytosol] <-> Magnesium [extracellular space] | several | - | NP_bin_53_GM000289 | -
Manganese transport via ABC system | ATP [cytosol] + H2O [cytosol] + Manganese [extracellular space] -> ADP [cytosol] + H+ [cytosol] + Manganese [cytosol] + Phosphate [cytosol] | several | 3.6.3.35 | NP_bin_53_GM000978 | -
NADH: quinone oxidoreductas, NQR-type | 4 H+ [cytosol] + Sodium [cytosol] + NADH [cytosol] + Ubiquinone-8 [cytosol] -> 3 H+ [periplasm] + Sodium [periplasm] + NAD+ [cytosol] + Ubiquinol-8 [cytosol] | several | - | NP_bin_53_GM000929 and NP_bin_53_GM000930 and NP_bin_53_GM000931 and NP_bin_53_GM000933 | -
Inorganic diphosphatase (sodium translocation) | H2O [cytosol] + Sodium [cytosol] + Diphosphate [cytosol] -> H+ [cytosol] + Sodium [extracellular space] + 2 Phosphate [cytosol] | several | - | NP_bin_53_GM000844 | -
Propanoyl phosphate transport (transport mechanism unknown - evidence from biolog data) | Propanoyl phosphate [extracellular space] <-> Propanoyl phosphate [cytosol] | several | - | - | -
L-proline transport via ABC system | ATP [cytosol] + H2O [cytosol] + L-Proline [extracellular space] -> ADP [cytosol] + H+ [cytosol] + Phosphate [cytosol] + L-Proline [cytosol] | several | - | NP_bin_53_GM001827 | -
Putrescine transport via ABC system | ATP [cytosol] + H2O [cytosol] + Putrescine [extracellular space] -> ADP [cytosol] + H+ [cytosol] + Phosphate [cytosol] + Putrescine [cytosol] | several | 3.6.3.31 | NP_bin_53_GM001753 | -
Siderophore Mediated Iron Acquisition: Staphyloferrin B transport via ABC | ATP [cytosol] + H2O [cytosol] + Iron bound extracellular staphyloferrin A [extracellular space] -> ADP [cytosol] + Fe2+ [cytosol] + H+ [cytosol] + Phosphate [cytosol] + Staphyloferrin A [cytosol] | several | - | NP_bin_53_GM001084 | -
Siderophore Mediated Iron Acquisition: Staphyloferrin A export | ATP [cytosol] + H2O [cytosol] + Staphyloferrin A [cytosol] -> ADP [cytosol] + H+ [cytosol] + Phosphate [cytosol] + Staphyloferrin A [extracellular space] | several | - | NP_bin_53_GM001084 | -
Sulfate transport in via proton symport | H+ [extracellular space] + Sulfate [extracellular space] -> H+ [cytosol] + Sulfate [cytosol] | several | - | NP_bin_53_GM000167 or NP_bin_53_GM001955 | -
Sulfate transport via ABC system | ATP [cytosol] + H2O [cytosol] + Sulfate [extracellular space] -> ADP [cytosol] + H+ [cytosol] + Phosphate [cytosol] + Sulfate [cytosol] | several | 3.6.3.25 | NP_bin_53_GM001752 or NP_bin_53_GM001753 | -
Sulfur diffusion | Sulfur [extracellular space] <-> Sulfur [cytosol] | several | - | none (spontaneous) | -
Thiosulfate transport via ABC system | ATP [cytosol] + H2O [cytosol] + Thiosulfate [extracellular space] -> ADP [cytosol] + H+ [cytosol] + Phosphate [cytosol] + Thiosulfate [cytosol] | several | 3.6.3.25 | NP_bin_53_GM001753 | -
L-valine transport via ABC system | ATP [cytosol] + H2O [cytosol] + L-Valine [extracellular space] -> ADP [cytosol] + H+ [cytosol] + Phosphate [cytosol] + L-Valine [cytosol] | several | - | NP_bin_53_GM001827 | -
ADD_xyl | Diphosphate [extracellular space] + H+ [extracellular space] -> Diphosphate [cytosol] + H+ [cytosol] | several | - | - | -
PIexchange | Phosphate [extracellular space] <-> Phosphate [cytosol] | several | - | - | -
Acetoin transport via ABC system | R Acetoin [extracellular space] + ATP [cytosol] + H2O [cytosol] -> R Acetoin [cytosol] + ADP [cytosol] + H+ [cytosol] + Phosphate [cytosol] | several | - | NP_bin_53_GM000077 | -
Acetoin efflux  via ABC system | R Acetoin [cytosol] + ATP [cytosol] + H2O [cytosol] -> R Acetoin [extracellular space] + ADP [cytosol] + H+ [cytosol] + Phosphate [cytosol] | several | - | NP_bin_53_GM000077 | -
Cobalt (Co+2) transport via diffusion (extracellular to cytoplasm) | Co2+ [cytosol] <-> Co2+ [extracellular space] | several | - | NP_bin_53_GM000289 | -
Cobalt transport via ABC system | ATP [cytosol] + Co2+ [extracellular space] + H2O [cytosol] -> ADP [cytosol] + Co2+ [cytosol] + H+ [cytosol] + Phosphate [cytosol] | several | - | NP_bin_53_GM001276 or NP_bin_53_GM001590 | -
Nickel transport via ABC system | ATP [cytosol] + H2O [cytosol] + Nickel [extracellular space] -> ADP [cytosol] + H+ [cytosol] + Nickel [cytosol] + Phosphate [cytosol] | several | 3.6.3.24 | NP_bin_53_GM000692 | -
Nickel transport in/out via permease(noH+) | Nickel [cytosol] <-> Nickel [extracellular space] | several | - | NP_bin_53_GM000289 | -

Genes: NP_bin_53_GM000077, NP_bin_53_GM001827, NP_bin_53_GM001179, NP_bin_53_GM000289, NP_bin_53_GM001276, NP_bin_53_GM001590, NP_bin_53_GM000707, NP_bin_53_GM001957, NP_bin_53_GM001084, NP_bin_53_GM001324, NP_bin_53_GM001753, NP_bin_53_GM001341, NP_bin_53_GM001863, NP_bin_53_GM000692, NP_bin_53_GM000978, NP_bin_53_GM000929, NP_bin_53_GM000930, NP_bin_53_GM000931, NP_bin_53_GM000933, NP_bin_53_GM000844, NP_bin_53_GM000167, NP_bin_53_GM001955, NP_bin_53_GM001752

Subsystem: Transport